One subsystem of Path2Models BMID000000140583, a genome-scale metabolic model of Burkholderia mallei (strain SAVP1): 2 reactions and 5 genes.
The model assigns no subsystems; reactions are grouped by the KEGG pathway of their KEGG reaction, so a group may be only a fragment of its pathway. Arrows are two-way because the pipeline did not curate directions.

1. Plasmenylethanolamine ethanolamine phosphohydrolase, EC 3.1.4.3
   H(+) + phosphoethanolamine + 1-O-(alk-1-enyl)-2-O-acylglycerol <-> 1-(alk-1-enyl)-2-acyl-sn-glycero-3-phosphoethanolamine + H2O  (intracellular)
   Genes: BMASAVP1_0411 or BMASAVP1_1239 or BMASAVP1_A1411 or BMASAVP1_A1756 or BMASAVP1_A3463

2. R07384, EC 2.7.8.1
   H(+) + 1-(alk-1-enyl)-2-acyl-sn-glycero-3-phosphoethanolamine + CMP <-> 1-O-(alk-1-enyl)-2-O-acylglycerol + CDP-ethanolamine(1-)  (intracellular)
   Genes: BMASAVP1_0411 or BMASAVP1_1239 or BMASAVP1_A1411 or BMASAVP1_A1756 or BMASAVP1_A3463

Genes: BMASAVP1_0411, BMASAVP1_1239, BMASAVP1_A1411, BMASAVP1_A1756, BMASAVP1_A3463

Subsystem: Ether lipid metabolism